One subsystem of universe_gramneg (cdanielmachado/carveme), a genome-scale metabolic model of an organism or community that the file does not name: 3 reactions.
The model file names no subsystems; reactions are grouped by the subsystem or pathway that their identifiers have in BiGG, VMH, KEGG or MetaCyc, so a group may be only a fragment of its pathway.

1. Myo Inositol 1 phosphate synthase, EC 5.5.1.4
   D-Glucose 6-phosphate => 1D-myo-Inositol 1-phosphate  (cytosol)

2. 1D-myo-inositol-3-phosphate lyase (isomerizing), EC 5.5.1.4
   D-Glucose 6-phosphate <=> 1D-myo-Inositol 3-phosphate  (cytosol)

3. 1D-myo-Inositol 3-phosphate phosphohydrolase, EC 3.1.3.25
   H2O + 1D-myo-Inositol 3-phosphate => Myo-Inositol + Phosphate  (cytosol)

Subsystem: Inositol phosphate metabolism